Lactobacillus kalixensis DSM 16043 (Tjmoutinho/Lactobacillus): Chloroalkane and chloroalkene degradation
Organism: Lactobacillus kalixensis DSM 16043
3 reactions and 3 genes.
The model file names no subsystems; reactions are grouped by the subsystem or pathway that their identifiers have in BiGG, VMH, KEGG or MetaCyc, so a group may be only a fragment of its pathway.

1. trans-3-Chloro-2-propene-1-ol:NAD+ oxidoreductase, EC 1.1.1.1
   NAD + trans-3-Chloro-2-propene-1-ol ⇌ NADH + H+ + 3-Chloroallyl aldehyde  (cytosol)
   Genes: 1423763_._3_._peg_._1140 or 1423763_._3_._peg_._1485

2. cis-3-Chloro-2-propene-1-ol:NAD+ oxidoreductase, EC 1.1.1.1
   NAD + cis-3-Chloro-2-propene-1-ol ⇌ NADH + H+ + cis-3-Chloroallyl aldehyde  (cytosol)
   Genes: 1423763_._3_._peg_._1140 or 1423763_._3_._peg_._1485

3. dichloromethane chloride-lyase (adding H2O; chloride-hydrolysing; formaldehyde-forming), EC 4.5.1.3
   H2O + Dichloromethane ⇌ Formaldehyde + 2 H+ + 2 Cl-  (cytosol)
   Genes: 1423763_._3_._peg_._115